filtered-Reactions.tbl (DriesClose/Validation-PaRMMoSaHN): D-sorbitol degradation I
Organism: an organism or community that the file does not name
5 reactions and 3 genes.

1. D-Glucitol:NAD+ 2-oxidoreductase (rxn00634_c0), EC 1.1.1.14
   NAD + Sorbitol <-> H+ + NADH + D-Fructose  (cytosol)
   Genes: EABAIN_05230
   KEGG R00875; MetaNetX MNXR104283

2. ATP:D-fructose 6-phosphotransferase (rxn00547_c0), EC 2.7.1.4
   ATP + D-Fructose -> H+ + ADP + D-fructose-6-phosphate  (cytosol)
   Genes: EABAIN_03525 or EABAIN_07665
   KEGG R00760; MetaNetX MNXR106668

3. ATP:D-fructose 6-phosphotransferase (rxn15081_c0), EC 2.7.1.4
   ATP + D-Fructose -> H+ + ADP + 6-O-phosphonato-beta-D-fructofuranose  (cytosol)
   Genes: EABAIN_03525 or EABAIN_07665

4. L-iditol:NAD+ 2-oxidoreductase (rxn04943_c0), EC 1.1.1.14
   NAD + L-Iditol <-> H+ + NADH + L-Sorbose  (cytosol)
   Genes: EABAIN_05230
   KEGG R07145; MetaNetX MNXR110845

5. ATP:D-fructose 6-phosphotransferase (rxn15435_c0), EC 2.7.1.4
   ATP + FRUCTOSE -> H+ + ADP + 6-O-phosphonato-beta-D-fructofuranose  (cytosol)
   Genes: EABAIN_03525 or EABAIN_07665